One subsystem of AGORA2 Streptococcus mutans S1B, a genome-scale metabolic model of Streptococcus mutans S1B, version 2.01: 6 reactions and 3 genes.

1. 4-(cytidine 5-diphospho)-2-C-methyl-D-erythritol kinase, EC 2.7.1.148
   4-(cytidine 5-diphospho)-2-C-methyl-D-erythritol + ATP -> 2-phospho-4-(cytidine 5-diphospho)-2-C-methyl-D-erythritol + ADP + proton  (cytosol)
   Genes: SMU102_RS05030
   MetaNetX MNXR1102

2. Hexaprenyl-pyrophosphate-synthase, EC 2.5.1.83
   Farnesyl diphosphate + 3 Isopentenyl diphosphate -> all-trans-Hexaprenyl diphosphate + 3 Diphosphate  (cytosol)
   MetaNetX MNXR57406

3. trans-hexaprenyltranstransferase, EC 2.5.1.30
   all-trans-Hexaprenyl diphosphate + Isopentenyl diphosphate -> all-trans-Heptaprenyl diphosphate + Diphosphate  (cytosol)
   MetaNetX MNXR69238

4. all-trans-Heptaprenyltransferase, EC 2.5.1.90
   all-trans-Heptaprenyl diphosphate + Isopentenyl diphosphate -> all-trans-Octaprenyl diphosphate + Diphosphate  (cytosol)
   MetaNetX MNXR74518

5. dimethylallyl-diphosphate:leachianone-G 2-dimethylallyltransferase
   Dimethylallyl diphosphate + Leachianone G <-> Diphosphate + Sophoraflavanone G  (cytosol)
   Genes: SMU102_RS00955

6. S-prenyl-L-cysteine:oxygen oxidoreductase
   Water + O2 + Prenyl-L-cysteine -> L-cysteine + Hydrogen peroxide + Prenal  (cytosol)
   Genes: msrA

Genes: SMU102_RS05030, SMU102_RS00955, msrA

Subsystem: Terpenoid backbone biosynthesis